One subsystem of Path2Models BMID000000141312, a genome-scale metabolic model of Metallosphaera cuprina (strain Ar-4): 7 reactions and 5 genes.
The model assigns no subsystems; reactions are grouped by the KEGG pathway of their KEGG reaction, so a group may be only a fragment of its pathway. Arrows are two-way because the pipeline did not curate directions.

reaction | equation | compartment | EC | gene rule | PMID
S-adenosylmethioninamine:spermidine 3-aminopropyltransferase | H(+) + 5'-S-methyl-5'-thioadenosine + spermine(4+) <=> spermidine(3+) + S-adenosylmethioninaminium | intracellular | 2.5.1.16, 2.5.1.22 | MCUP_RS09500 or MetaCyc_GHTI_2031_MONOMER | -
S-adenosylmethioninamine:putrescine 3-aminopropyltransferase | H(+) + spermidine(3+) + 5'-S-methyl-5'-thioadenosine <=> putrescine + S-adenosylmethioninaminium | intracellular | 2.5.1.16 | MCUP_RS09500 or MetaCyc_GHTI_2031_MONOMER | -
S-adenosylmethioninamine:cadaverine 3-aminopropyltransferase | H(+) + 5'-S-methyl-5'-thioadenosine + aminopropylcadaverine <=> S-adenosylmethioninaminium + cadaverine | intracellular | 2.5.1.16 | MCUP_RS09500 | -
(5-Glutamyl)-peptide:amino-acid 5-glutamyltransferase | H2O + R-S-Glutathione <=> H(+) + R-S-Cysteinylglycine + L-glutamate | intracellular | 2.3.2.2 | MCUP_RS08615 | -
glutathione gamma-glutamylaminopeptidase | H2O + glutathione <=> L-cysteinylglycine + L-glutamate | intracellular | 2.3.2.2, 3.4.11.4, 3.4.19.13 | MCUP_RS08615 | -
glutathione:L-amino-acid 5-glutamyltransferase | H(+) + an L-amino acid + glutathione <=> 5-L-glutamyl amino acid + L-cysteinylglycine | intracellular | 2.3.2.2 | MCUP_RS08615 or MetaCyc_GHTI_1851_MONOMER | -
Isocitrate:NADP+ oxidoreductase (decarboxylating) | CO(2) + 2-oxoglutarate + NADPH <=> NADP(+) + isocitrate(3-) | intracellular | 1.1.1.42 | MCUP_RS06665 | -

Genes: MCUP_RS09500, MetaCyc_GHTI_2031_MONOMER, MCUP_RS08615, MCUP_RS06665, MetaCyc_GHTI_1851_MONOMER

Subsystem: Glutathione metabolism